Porphyrin and chlorophyll metabolism in Clostridium cellulovorans (strain ATCC 35296 / DSM 3052 / OCM 3 / 743B)
Subsystem of Path2Models BMID000000141134, a genome-scale metabolic model of Clostridium cellulovorans (strain ATCC 35296 / DSM 3052 / OCM 3 / 743B). It holds 54 reactions and 51 genes.
The model assigns no subsystems; reactions are grouped by the KEGG pathway of their KEGG reaction, so a group may be only a fragment of its pathway. Arrows are two-way because the pipeline did not curate directions.

1. Bilirubin beta-diglucuronide glucuronosohydrolase (MNXR59751_i), EC 1.-.-.-, 3.2.1.31
   bis(beta-glucosyluronate)bilirubin + 2 H2O + 3 AH2 <-> 2 D-glucopyranuronate + 3 an oxidized electron acceptor + D-Urobilinogen  (intracellular)
   Genes: Clocel_0698

2. Uroporphyrinogen I carboxy-lyase (MNXR5289_i), EC 4.1.1.37
   4 H(+) + uroporphyrinogen I <-> 4 CO(2) + coproporphyrinogen I  (intracellular)
   Genes: Clocel_1246 or MetaCyc_GIXD_1284_MONOMER or MetaCyc_GIXD_1287_MONOMER

3. coproporphyrinogen-III:S-adenosyl-L-methionine oxidoreductase(decarboxylating) (MNXR1273_i), EC 1.3.99.22
   2 CO(2) + 2 5'-deoxyadenosine + protoporphyrinogen(2-) + 2 L-methionine zwitterion <-> 2 S-adenosyl-L-methionine + coproporphyrinogen III(4-)  (intracellular)
   Genes: Clocel_1413 or Clocel_2068 or MetaCyc_GIXD_1471_MONOMER or MetaCyc_GIXD_2133_MONOMER

4. S-adenosyl-L-methionine:uroporphyrin-III C-methyltransferase (MNXR32574_i), EC 2.1.1.107
   H(+) + 2 S-adenosyl-L-homocysteine + dihydrosirohydrochlorin <-> 2 S-adenosyl-L-methionine + uroporphyrinogen III(8-)  (intracellular)
   Genes: Clocel_2206

5. S-adenosyl-L-methionine:cobalt-factor-II C20-methyltransferase (MNXR59918_i), EC 2.1.1.151
   H(+) + S-adenosyl-L-homocysteine + cobalt-factor III <-> S-adenosyl-L-methionine + cobalt-sirohydrochlorin  (intracellular)
   Genes: Clocel_2228

6. R05809 (MNXR30917_i), EC 2.1.1.131
   S-adenosyl-L-homocysteine + cobalt-precorrin 4 <-> S-adenosyl-L-methionine + cobalt-precorrin 3  (intracellular)
   Genes: Clocel_2222

7. cobalt-precorrin-4 methyltransferase (MNXR30918_i), EC 2.1.1.133
   H(+) + S-adenosyl-L-homocysteine + cobalt-precorrin 5 <-> S-adenosyl-L-methionine + cobalt-precorrin 4  (intracellular)
   Genes: Clocel_2227

8. S-adenosyl-L-methionine:precorrin-4 C20-methyltransferase (MNXR32098_i), EC 2.1.1.130
   H(+) + precorrin-3A(7-) + S-adenosyl-L-homocysteine <-> S-adenosyl-L-methionine + dihydrosirohydrochlorin  (intracellular)
   Genes: Clocel_2228

9. S-adenosyl-L-methionine:precorrin-3B C17-methyltransferase (MNXR4114_i), EC 2.1.1.131
   2 H(+) + precorrin-4(8-) + S-adenosyl-L-homocysteine <-> precorrin-3B(7-) + S-adenosyl-L-methionine  (intracellular)
   Genes: Clocel_2222

10. S-adenosyl-L-methionine:precorrin-4 C11 methyltransferase (MNXR4113_i), EC 2.1.1.133
   H(+) + precorrin-5(8-) + S-adenosyl-L-homocysteine <-> precorrin-4(8-) + S-adenosyl-L-methionine  (intracellular)
   Genes: Clocel_2227 or MetaCyc_GIXD_2292_MONOMER

11. S-Adenosyl-L-methionine:1-precorrin-6Y C5,15-methyltransferase (C-12-decarboxylating) (MNXR32100_i), EC 2.1.1.132
   2 H(+) + CO(2) + precorrin-8X(7-) + 2 S-adenosyl-L-homocysteine <-> 2 S-adenosyl-L-methionine + precorrin-6B  (intracellular)
   Genes: Clocel_2229 or MetaCyc_GIXD_2294_MONOMER

12. S-adenosyl-L-methionine:cobalt-precorrin-5B (C1)-methyltransferase (MNXR60511_i), EC 2.1.1.195
   2 H(+) + S-adenosyl-L-homocysteine + cobalt-precorrin-6A <-> S-adenosyl-L-methionine + Cobalt-precorrin 5B  (intracellular)
   Genes: Clocel_2230

13. cobalt-precorrin 5A acylhydrolase (MNXR60510_i), EC 3.7.1.12
   H(+) + acetaldehyde + Cobalt-precorrin 5B <-> 2 H(+) + H2O + cobalt-precorrin 5  (intracellular)
   Genes: Clocel_2226

14. S-adenosyl-L-methionine:magnesium-protoporphyrin-IX O-methyltransferase (MNXR51131_i), EC 2.1.1.11
   S-adenosyl-L-homocysteine + magnesium-protoporphyrin IX 13-monomethyl ester <-> S-adenosyl-L-methionine + Mg-protoporphyrin  (intracellular)

15. Magnesium-protoporphyrin IX chelatase (MNXR55730_i), EC 6.6.1.1
   H2O + ATP + Mg(2+) + Protoporphyrin <-> 3 H(+) + ADP + phosphate + Mg-protoporphyrin  (intracellular)
   Genes: MetaCyc_GIXD_1830_MONOMER

16. precorrin-6Y:NADP+ oxidoreductase (MNXR32809_i), EC 1.3.1.54
   H(+) + H(+) + precorrin-6A + NADPH <-> NADP(+) + precorrin-6B  (intracellular)
   Genes: Clocel_2224

17. L-glutamate-semialdehyde: NADP+ oxidoreductase(L-glutamyl-tRNA(Glu)-forming) (MNXR48203_i), EC 1.2.1.70
   H(+) + NADPH + L-glutamyl-tRNA(Glu) <-> (S)-4-amino-5-oxopentanoic acid zwitterion + NADP(+) + tRNA(Glu)  (intracellular)
   Genes: Clocel_2209 or MetaCyc_GIXD_2274_MONOMER

18. (S)-4-Amino-5-oxopentanoate 4,5-aminomutase (MNXR2422_i), EC 5.4.3.8
   5-aminolevulinate <-> (S)-4-amino-5-oxopentanoic acid zwitterion  (intracellular)
   Genes: Clocel_2204 or MetaCyc_GIXD_2269_MONOMER

19. R05812 (MNXR55165_i), EC 1.3.1.54
   H(+) + cobalt-precorrin-6A + NADPH <-> NADP(+) + cobalt-dihydro-precorrin 6  (intracellular)
   Genes: Clocel_2224

20. magnesium-protoporphyrin-IX 13-monomethyl ester,NADPH:oxygen oxidoreductase (hydroxylating) (MNXR51738_i), EC 1.14.13.81
   H2O + NADP(+) + 131-hydroxy-magnesium-protoporphyrin IX 13-monomethyl ester <-> H(+) + dioxygen + NADPH + magnesium-protoporphyrin IX 13-monomethyl ester  (intracellular)

21. Coproporphyrinogen:oxygen oxidoreductase(decarboxylating) (MNXR1272_i), EC 1.3.3.3
   2 H(+) + dioxygen + coproporphyrinogen III(4-) <-> 2 CO(2) + 2 H2O + protoporphyrinogen(2-)  (intracellular)
   Genes: Clocel_1413 or Clocel_2068

22. Uroporphyrinogen-III carboxy-lyase (MNXR5288_i), EC 4.1.1.37
   4 H(+) + uroporphyrinogen III(8-) <-> 4 CO(2) + coproporphyrinogen III(4-)  (intracellular)
   Genes: Clocel_1246 or MetaCyc_GIXD_1284_MONOMER or MetaCyc_GIXD_1287_MONOMER

23. protoporphyrinogen-IX:oxygen oxidoreductase (MNXR56673_i), EC 1.3.3.4
   3 hydrogen peroxide + Protoporphyrin <-> protoporphyrinogen(2-) + 3 dioxygen  (intracellular)

24. magnesium-protoporphyrin-IX 13-monomethyl ester,NADPH:oxygen oxidoreductase (hydroxylating) (MNXR37660_i), EC 1.14.13.81
   2 H2O + NADP(+) + 131-oxo-magnesium-protoporphyrin IX 13-monomethyl ester <-> H(+) + dioxygen + NADPH + 131-hydroxy-magnesium-protoporphyrin IX 13-monomethyl ester  (intracellular)

25. magnesium-protoporphyrin-IX 13-monomethyl ester,NADPH:oxygen oxidoreductase (hydroxylating) (MNXR37661_i), EC 1.14.13.81
   2 H2O + NADP(+) + divinyl protochlorophyllide a <-> H(+) + dioxygen + NADPH + 131-oxo-magnesium-protoporphyrin IX 13-monomethyl ester  (intracellular)

26. Chlorophyllide-a:NADP+ 7,8-oxidoreductase (MNXR38018_i), EC 1.3.1.33
   H(+) + NADPH + monovinyl protochlorophyllide a <-> NADP(+) + chlorophyllide a  (intracellular)

27. ATP-dependent ferredoxin:protochlorophyllide-a 7,8-oxidoreductase (MNXR60060_i), EC 1.3.7.7
   reduced ferredoxin + 2 ATP + chlorophyllide a <-> oxidized ferredoxin + 2 ADP + 2 phosphate + monovinyl protochlorophyllide a  (intracellular)

28. chlorophyllide-a:NADP+ oxidoreductase (MNXR38021_i), EC 1.3.1.33, 1.3.1.75
   H(+) + NADPH + divinyl protochlorophyllide a <-> NADP(+) + monovinyl protochlorophyllide a  (intracellular)

29. L-glutamate:tRNA(Glu) ligase (AMP-forming) (MNXR48752_i), EC 6.1.1.17, 6.1.1.24
   ATP + L-glutamate + tRNA(Glu) <-> diphosphate(3-) + AMP + L-glutamyl-tRNA(Glu)  (intracellular)
   Genes: Clocel_3415 or MetaCyc_GIXD_3502_MONOMER

30. R05222 (MNXR356_i), EC 2.7.7.62
   H(+) + GTP + adenosylcobinamide phosphate(1-) <-> diphosphate(3-) + adenosylcobinamide-GDP  (intracellular)
   Genes: Clocel_3914 or MetaCyc_GIXD_4020_MONOMER

31. R05223 (MNXR496_i), EC 2.7.8.26
   H(+) + GMP(3-) + adenosylcobalamin <-> adenosylcobinamide-GDP + alpha-ribazole  (intracellular)
   Genes: Clocel_2212 or MetaCyc_GIXD_2277_MONOMER

32. R04594 (MNXR4671_i), EC 3.1.3.73
   alpha-ribazole + phosphate <-> alpha-ribazole 5'-phosphate(2-) + H2O  (intracellular)
   Genes: Clocel_2211 or MetaCyc_GIXD_2276_MONOMER

33. Nicotinate-nucleotide:dimethylbenzimidazole phospho-D-ribosyltransferase (MNXR3837_i), EC 2.4.2.21
   H(+) + alpha-ribazole 5'-phosphate(2-) + nicotinate <-> 5,6-dimethylbenzimidazole + nicotinate beta-D-ribonucleotide  (intracellular)
   Genes: Clocel_2210 or MetaCyc_GIXD_2275_MONOMER

34. S-Adenosyl-L-methionine:uroporphyrin-III C-methyltransferase (MNXR32398_i), EC 1.3.1.76, 2.1.1.107
   H(+) + NADH(2-) + sirohydrochlorin <-> NAD(+) + dihydrosirohydrochlorin  (intracellular)
   Genes: Clocel_2208

35. sirohydrochlorin cobalt-lyase (MNXR59917_i), EC 4.99.1.3
   H(+) + cobalt-sirohydrochlorin <-> Co(2+) + sirohydrochlorin  (intracellular)
   Genes: Clocel_1526 or MetaCyc_GIXD_1585_MONOMER

36. hydrogenobyrinic-acid-a,c-diamide:cobalt cobalt-ligase (ADP-forming) (MNXR55153_i), EC 6.6.1.2
   H2O + ATP + Co(2+) + hydrogenobyrinate a,c-diamide <-> 3 H(+) + ADP + phosphate + cob(II)yrinic acid a,c diamide(4-)  (intracellular)

37. cobyrinate:L-glutamine amido-ligase (ADP-forming) (MNXR36227_i), EC 6.3.5.11
   2 H(+) + 2 ADP + 2 L-glutamate + 2 phosphate + cob(II)yrinic acid a,c diamide(4-) <-> cob(II)yrinate(6-) + 2 H2O + 2 ATP + 2 L-glutamine zwitterion  (intracellular)
   Genes: Clocel_2223

38. R05814 (MNXR55166_i), EC 5.4.1.2
   cob(II)yrinate(6-) <-> cobalt-precorrin-8X  (intracellular)
   Genes: Clocel_2213

39. R05224 (MNXR36169_i), EC 6.3.5.9
   2 H2O + 2 ATP + 2 L-glutamine zwitterion + hydrogenobyrinate <-> 2 H(+) + 2 ADP + 2 L-glutamate + 2 phosphate + hydrogenobyrinate a,c-diamide  (intracellular)
   Genes: Clocel_2223 or MetaCyc_GIXD_2288_MONOMER or MetaCyc_GIXD_2651_MONOMER

40. R05225 (MNXR36170_i), EC 6.3.5.10
   4 H(+) + 4 ADP + adenosylcobyrate + 4 L-glutamate + 4 phosphate <-> adenosylcob(III)yrinate a,c-diamide + 4 H2O + 4 ATP + 4 L-glutamine zwitterion  (intracellular)
   Genes: Clocel_2215 or MetaCyc_GIXD_2280_MONOMER

41. ATP:cob(I)yrinic acid-a,c-diamide Cobeta-adenosyltransferase (MNXR55175_i), EC 2.5.1.17
   H(+) + ATP + Cob(I)yrinate a,c diamide <-> adenosylcob(III)yrinate a,c-diamide + triphosphate(4-)  (intracellular)
   Genes: Clocel_2214

42. ATP:cobinamide Cobeta-adenosyltransferase (MNXR1053_i), EC 2.5.1.17
   H(+) + cob(I)inamide + ATP <-> triphosphate(4-) + adenosylcobinamide  (intracellular)
   Genes: Clocel_2214 or MetaCyc_GIXD_2279_MONOMER

43. R05221 (MNXR495_i), EC 2.7.1.156
   H(+) + ADP + adenosylcobinamide phosphate(1-) <-> ATP + adenosylcobinamide  (intracellular)
   Genes: Clocel_3914

44. R06558 (MNXR60183_i), EC 2.7.1.156
   H(+) + GTP + adenosylcobinamide <-> H(+) + GDP(2-) + adenosylcobinamide phosphate(1-)  (intracellular)
   Genes: Clocel_3914

45. adenosylcobyric acid:(R)-1-aminopropan-2-yl phosphate ligase (MNXR469_i), EC 6.3.1.10
   H(+) + ADP + adenosylcobinamide phosphate(1-) + phosphate <-> (R)-1-ammoniopropan-2-yl phosphate(1-) + ATP + adenosylcobyrate  (intracellular)
   Genes: Clocel_2221 or MetaCyc_GIXD_2286_MONOMER

46. adenosylcobyric acid:(R)-1-aminopropan-2-ol ligase (ADP-forming) (MNXR468_i), EC 6.3.1.10
   H(+) + adenosylcobinamide + ADP + phosphate <-> (2R)-2-hydroxypropylammonium + ATP + adenosylcobyrate  (intracellular)
   Genes: Clocel_2221

47. adenosylcobinamide amidohydrolase (MNXR494_i), EC 3.5.1.90
   H2O + adenosylcobinamide <-> (2R)-2-hydroxypropylammonium + adenosylcobyrate  (intracellular)
   Genes: Clocel_2221

48. ATP:cob(I)alamin Co-beta-adenosyltransferase (MNXR39725_i), EC 2.5.1.17
   H(+) + ATP + cob(I)alamin <-> triphosphate(4-) + adenosylcobalamin  (intracellular)
   Genes: MetaCyc_GIXD_2279_MONOMER

49. S-Adenosyl-L-methionine:uroporphyrin-III C-methyltransferase (MNXR55914_i), EC 4.99.1.4
   H(+) + 2 H(+) + siroheme <-> Fe(2+) + sirohydrochlorin  (intracellular)
   Genes: Clocel_2208 or MetaCyc_GIXD_2273_MONOMER

50. protoheme ferro-lyase (protoporphyrin-forming) (MNXR55401_i), EC 4.99.1.1
   2 H(+) + heme b <-> Fe(2+) + Protoporphyrin  (intracellular)

51. Hydroxymethylbilane hydro-lyase(cyclizing) (MNXR5287_i), EC 4.2.1.75
   H2O + uroporphyrinogen III(8-) <-> preuroporphyrinogen(8-)  (intracellular)
   Genes: Clocel_2206

52. porphobilinogen:(4-[2-carboxyethyl]-3-[carboxymethyl]pyrrol-2-yl)methyltransferase (hydrolysing) (MNXR2980_i), EC 2.5.1.61, 4.2.1.24, 4.3.1.8
   H2O + 4 porphobilinogen(1-) <-> 4 NH4(+) + preuroporphyrinogen(8-)  (intracellular)
   Genes: Clocel_2207

53. 5-aminolevulinate hydro-lyase (adding 5-aminolevulinate and cyclizing; porphobilinogen-forming) (MNXR4380_i), EC 4.2.1.24
   H(+) + 2 H2O + porphobilinogen(1-) <-> 2 5-aminolevulinate  (intracellular)
   Genes: Clocel_2205 or MetaCyc_GIXD_2270_MONOMER

54. Precorrin 8X 11,12-methylmutase (MNXR32101_i), EC 5.4.1.2
   H(+) + precorrin-8X(7-) <-> hydrogenobyrinate  (intracellular)
   Genes: Clocel_2213 or MetaCyc_GIXD_2278_MONOMER

Genes: Clocel_1413, Clocel_2068, MetaCyc_GIXD_1471_MONOMER, MetaCyc_GIXD_2133_MONOMER, Clocel_0698, Clocel_1246, MetaCyc_GIXD_1284_MONOMER, MetaCyc_GIXD_1287_MONOMER, Clocel_2206, Clocel_2207, Clocel_2205, MetaCyc_GIXD_2270_MONOMER, Clocel_2204, MetaCyc_GIXD_2269_MONOMER, Clocel_2209, MetaCyc_GIXD_2274_MONOMER, Clocel_3415, MetaCyc_GIXD_3502_MONOMER, Clocel_2208, MetaCyc_GIXD_2273_MONOMER, Clocel_1526, MetaCyc_GIXD_1585_MONOMER, Clocel_2228, Clocel_2222, Clocel_2227, Clocel_2224, MetaCyc_GIXD_2292_MONOMER, Clocel_2213, MetaCyc_GIXD_2278_MONOMER, Clocel_2223, MetaCyc_GIXD_2288_MONOMER, MetaCyc_GIXD_2651_MONOMER, Clocel_2214, Clocel_2215, MetaCyc_GIXD_2280_MONOMER, MetaCyc_GIXD_2279_MONOMER, Clocel_3914, MetaCyc_GIXD_4020_MONOMER, Clocel_2212, MetaCyc_GIXD_2277_MONOMER, Clocel_2211, MetaCyc_GIXD_2276_MONOMER, Clocel_2210, MetaCyc_GIXD_2275_MONOMER, Clocel_2221, MetaCyc_GIXD_2286_MONOMER, Clocel_2229, MetaCyc_GIXD_2294_MONOMER, Clocel_2226, Clocel_2230, MetaCyc_GIXD_1830_MONOMER